Glutathione metabolism in an organism or community that the file does not name
Subsystem of Umetamodel (rlr2931/effective-tribble), a genome-scale metabolic model of an organism or community that the file does not name. It holds 5 reactions.
The model file names no subsystems; reactions are grouped by the subsystem or pathway that their identifiers have in BiGG, VMH, KEGG or MetaCyc, so a group may be only a fragment of its pathway.

- gamma-Glutamylcysteine → L-Cysteine + 5-Oxoproline in the cytosol. (5-L-Glutamyl)-L-amino-acid 5-glutamyltransferase (cyclizing) (EC 2.3.2.4), no gene assigned.
- H2O2 + 2 GSH → 2 H2O + Oxidized glutathione in the cytosol. Glutathione:hydrogen-peroxide oxidoreductase (EC 1.11.1.9), no gene assigned.
- H+ + NADPH + Oxidized glutathione → NADP + 2 GSH in the cytosol. glutathione:NADP+ oxidoreductase (EC 1.6.4.2, 1.8.1.7), no gene assigned.
- H2O + GSH → Cys-Gly + L-Glutamate in the cytosol. glutathione gamma glutamylaminopeptidase (EC 2.3.2.2, 3.4.19.13), no gene assigned.
- Cys-Gly + H2O → L-Cysteine + Glycine in the cytosol. L cysteinylglycine dipeptidase (EC 3.4.11.1, 3.4.11.2, 3.4.11.23), no gene assigned.